Ascorbate and aldarate metabolism in Scheffersomyces stipitis (strain ATCC 58785 / CBS 6054 / NBRC 10063 / NRRL Y-11545)
Subsystem of Path2Models BMID000000141041, a genome-scale metabolic model of Scheffersomyces stipitis (strain ATCC 58785 / CBS 6054 / NBRC 10063 / NRRL Y-11545). It holds 3 reactions and 3 genes.
The model assigns no subsystems; reactions are grouped by the KEGG pathway of their KEGG reaction, so a group may be only a fragment of its pathway. Arrows are two-way because the pipeline did not curate directions.

reaction | equation | compartment | EC | gene rule | PMID
2,5-dioxopentanoate:NADP+ 5-oxidoreductase | H2O + NADP(+) + 2,5-dioxopentanoate <-> 2 H(+) + 2-oxoglutarate + NADPH | intracellular | 1.2.1.-, 1.2.1.26, 1.2.1.3 | ALD7 or ALD5 | -
myo-Inositol:oxygen oxidoreductase | H(+) + H2O + D-glucopyranuronate <-> myo-inositol + dioxygen | intracellular | 1.13.99.1 | PICST_60142 | -
D-Glucuronolactone:NAD+ oxidoreductase | 3 H(+) + NADH(2-) + D-glucarate <-> D-glucurono-6,3-lactone + 2 H2O + NAD(+) | intracellular | 1.2.1.3 | ALD7 or ALD5 | -